One subsystem of 28137.14 (emmamglass/PATHGENN), a genome-scale metabolic model of Prevotella veroralis: 4 reactions and 3 genes.
The model file names no subsystems; reactions are grouped by the subsystem or pathway that their identifiers have in BiGG, VMH, KEGG or MetaCyc, so a group may be only a fragment of its pathway.
Gene identifiers with a prefix, such as thc:TCCBUS3UF1_17280, appear to be sequence matches in KEGG and can belong to other species.

1. Dienelactone Hydrolase, EC 3.1.1.45
   2-Chloro-5-methyl-cis-dienelactone + H2O ⇌ 2-Chloro-5-methylmaleylacetate + H+  (cytosol)
   Genes: thc:TCCBUS3UF1_17280 or mtai:Mtai_v1c03880

2. Dienelactone Hydrolase, EC 3.1.1.45
   3-Chloro-2-methylmaleylacetate + H+ → 3-Chloro-2-methyldienelactone + H2O  (cytosol)
   Genes: thc:TCCBUS3UF1_17280 or mtai:Mtai_v1c03880

3. Toluene,NADPH:oxogen oxidoreductase (2-hydroxylating), EC 1.14.13.7
   Toluol + NADPH + O2 + H+ → o-Cresol + H2O + NADP  (cytosol)
   Genes: psyg:AK825_07395

4. o-Cresol,NADPH:oxogen oxidoreductase (2-hydroxylating), EC 1.14.13.7
   NADPH + O2 + H+ + o-Cresol → H2O + NADP + 3-Methylcatechol  (cytosol)
   Genes: psyg:AK825_07395

Subsystem: Toluene degradation